# Cardiolipin Biosynthesis CL(10:0/11:0/12:0/a-21:0) (SMP0175921, PW177613)

Organism: Homo sapiens
Category: Metabolic

## Description
Cardiolipin (CL) is an important component of the inner mitochondrial membrane where it constitutes about 20% of the total lipid composition. It is essential for the optimal function of numerous enzymes that are involved in mitochondrial energy metabolism (Wikipedia). Cardiolipin biosynthesis occurs mainly in the mitochondria, but there also exists an alternative synthesis route for CDP-diacylglycerol that takes place in the endoplasmic reticulum. This second route may supplement this pathway. All membrane-localized enzymes are coloured dark green in the image. First, dihydroxyacetone phosphate (or glycerone phosphate) from glycolysis is used by the cytosolic enzyme glycerol-3-phosphate dehydrogenase [NAD(+)] to synthesize sn-glycerol 3-phosphate. Second, the mitochondrial outer membrane enzyme glycerol-3-phosphate acyltransferase esterifies an acyl-group to the sn-1 position of sn-glycerol 3-phosphate to form 1-acyl-sn-glycerol 3-phosphate (lysophosphatidic acid or LPA). Third, the enzyme 1-acyl-sn-glycerol-3-phosphate acyltransferase converts LPA into phosphatidic acid (PA or 1,2-diacyl-sn-glycerol 3-phosphate) by esterifying an acyl-group to the sn-2 position of the glycerol backbone. PA is then transferred to the inner mitochondrial membrane to continue cardiolipin synthesis. Fourth, magnesium-dependent phosphatidate cytidylyltransferase catalyzes the conversion of PA into CDP-diacylglycerol. Fifth, CDP-diacylglycerol--glycerol-3-phosphate 3-phosphatidyltransferase synthesizes phosphatidylglycerophosphate (PGP). Sixth, phosphatidylglycerophosphatase and protein-tyrosine phosphatase dephosphorylates PGP to form phosphatidylglycerol (PG). Last, cardiolipin synthase catalyzes the synthesis of cardiolipin by transferring a phosphatidyl group from a second CDP-diacylglycerol to PG. It requires a divalent metal cation cofactor.

## Reactions among these elements
1. Dihydroxyacetone phosphate + NADH => Glycerol 3-phosphate + NAD; catalyst: Glycerol-3-phosphate dehydrogenase [NAD(+)], cytoplasmic (GPD1)
2. Decanoyl-CoA + Glycerol 3-phosphate => Coenzyme A + LysoPA(10:0/0:0); catalyst: Glycerol-3-phosphate acyltransferase (GPAM), glycerol-3-phosphate acyltransferase

## Proteins
Glycerol-3-phosphate dehydrogenase [NAD(+)], cytoplasmic (GPD1, P21695); 1-Acyl-sn-glycerol-3-phosphate acyltransferase epsilon (AGPAT5, Q9NUQ2); Phosphatidate cytidylyltransferase 2 (CDS2, O95674); CDP-diacylglycerol--glycerol-3-phosphate 3-phosphatidyltransferase, mitochondrial (PGS1, Q32NB8); Phosphatidylglycerophosphatase and protein-tyrosine phosphatase 1 (PTPMT1, Q8WUK0); Cardiolipin synthase (CRLS1, Q9UJA2); Glycerol-3-phosphate acyltransferase

## Genes in the diagram
GPAM

## Metabolites
Coenzyme A; Cytidine monophosphate; Cytidine triphosphate; Decanoyl-CoA; Dihydroxyacetone phosphate; Glycerol 3-phosphate; Hydrogen Ion; LysoPA(10:0/0:0); NAD; NADH; PG(16:0/16:0); Phosphate; Pyrophosphate; Undecanoyl-CoA; Water

## References
PMID 16678169, PMID 21173190, PMID 22409430, PMID 16460752, PMID 24549054, PMID 7772607, PMID 14702039, PMID 17974005